Lactobacillus collinoides DSM 20515 = JCM 1123 (Tjmoutinho/Lactobacillus): Valine, leucine and isoleucine degradation
Organism: Secundilactobacillus collinoides DSM 20515 = JCM 1123
5 reactions and 6 genes.
The model file names no subsystems; reactions are grouped by the subsystem or pathway that their identifiers have in BiGG, VMH, KEGG or MetaCyc, so a group may be only a fragment of its pathway.

1. (2S,3S)-3-hydroxy-2-methylbutanoyl-CoA:NAD+ oxidoreductase (rxn02933_c), EC 1.1.1.178, 1.1.1.35
   NAD + 2-methyl-3-hydroxy-butyryl-CoA ⇌ NADH + H+ + 2-Methylacetoacetyl-CoA  (cytosol)
   Genes: (1423733_._4_._peg_._1473 or 1423733_._4_._peg_._1799 or 1423733_._4_._peg_._2696 or 1423733_._4_._peg_._3340) or (1423733_._4_._peg_._1473 or 1423733_._4_._peg_._1799 or 1423733_._4_._peg_._2696 or 1423733_._4_._peg_._3340)

2. acetyl-CoA:propanoyl-CoA 2-C-acetyltransferase (rxn00676_c), EC 2.3.1.16, 2.3.1.9
   Acetyl-CoA + Propionyl-CoA ⇌ CoA + 2-Methylacetoacetyl-CoA  (cytosol)
   Genes: 1423733_._4_._peg_._2206

3. L-Isoleucine:2-oxoglutarate aminotransferase (rxn01575_c), EC 2.6.1.42
   2-Oxoglutarate + L-Isoleucine ⇌ L-Glutamate + 3MOP  (cytosol)
   Genes: 1423733_._4_._peg_._685

4. L-Valine:2-oxoglutarate aminotransferase (rxn00903_c), EC 2.6.1.42, 2.6.1.6
   2-Oxoglutarate + L-Valine ⇌ L-Glutamate + 3-Methyl-2-oxobutanoate  (cytosol)
   Genes: 1423733_._4_._peg_._685

5. L-Leucine:2-oxoglutarate aminotransferase (rxn00806_c), EC 2.6.1.42, 2.6.1.6, 2.6.1.67
   2-Oxoglutarate + L-Leucine ⇌ L-Glutamate + 4MOP  (cytosol)
   Genes: 1423733_._4_._peg_._685